One subsystem of AGORA2 Escherichia coli P0299438 4, a genome-scale metabolic model of Escherichia coli P0299438 4, version 2.01: 18 reactions and 8 genes.

- L-alanyl-L-aspartate + H2O <-> L-alanine + L-aspartate in the cytosol. Hydrolysis of L-alanyl-L-aspartate (EC 3.4.11.23), encoded by ECP02994384_RS00895 or ECP02994384_RS24530 or ECP02994384_RS13800 or ECP02994384_RS05755 or ECP02994384_RS01300 or ECP02994384_RS04990 or ECP02994384_RS14790 or (ECP02994384_RS04990 or ECP02994384_RS25065). MetaNetX MNXR63966.
- L-alanyl-L-glutamine + H2O <-> L-alanine + L-glutamine in the cytosol. Hydrolysis of L-alanyl-L-glutamine (EC 3.4.11.23), encoded by ECP02994384_RS00895 or ECP02994384_RS24530 or ECP02994384_RS13800 or ECP02994384_RS05755 or ECP02994384_RS01300 or ECP02994384_RS04990 or ECP02994384_RS14790 or (ECP02994384_RS25065 or ECP02994384_RS04990). MetaNetX MNXR63967.
- L-alanyl-L-glutamate + H2O <-> L-alanine + L-glutamate in the cytosol. Hydrolysis of L-alanyl-L-glutamate (EC 3.4.11.23), encoded by ECP02994384_RS00895 or ECP02994384_RS24530 or ECP02994384_RS13800 or ECP02994384_RS05755 or ECP02994384_RS01300 or ECP02994384_RS04990 or ECP02994384_RS14790 or (ECP02994384_RS25065 or ECP02994384_RS04990). MetaNetX MNXR46338.
- L-alanylglycine + H2O <-> L-alanine + Glycine in the cytosol. Hydrolysis of L-alanylglycine (EC 3.4.11.23), encoded by ECP02994384_RS00895 or ECP02994384_RS24530 or ECP02994384_RS13800 or ECP02994384_RS05755 or ECP02994384_RS01300 or ECP02994384_RS04990 or ECP02994384_RS14790 or (ECP02994384_RS25065 or ECP02994384_RS04990). MetaNetX MNXR63968.
- L-alanyl-L-histidine + H2O <-> L-alanine + L-histidine in the cytosol. Hydrolysis of L-alanyl-L-histidine (EC 3.4.11.23), encoded by ECP02994384_RS00895 or ECP02994384_RS24530 or ECP02994384_RS13800 or ECP02994384_RS05755 or ECP02994384_RS01300 or ECP02994384_RS04990 or ECP02994384_RS14790 or (ECP02994384_RS25065 or ECP02994384_RS04990). MetaNetX MNXR63969.
- L-alanyl-L-leucine + H2O <-> L-alanine + L-leucine in the cytosol. Hydrolysis of L-alanyl-L-leucine (EC 3.4.11.23), encoded by ECP02994384_RS00895 or ECP02994384_RS24530 or ECP02994384_RS13800 or ECP02994384_RS05755 or ECP02994384_RS01300 or ECP02994384_RS04990 or ECP02994384_RS14790 or (ECP02994384_RS04990 or ECP02994384_RS25065). MetaNetX MNXR14387.
- L-alanyl-L-threonine + H2O <-> L-alanine + L-threonine in the cytosol. Hydrolysis of L-alanyl-L-threonine (EC 3.4.11.23), encoded by ECP02994384_RS00895 or ECP02994384_RS24530 or ECP02994384_RS13800 or ECP02994384_RS05755 or ECP02994384_RS01300 or ECP02994384_RS04990 or ECP02994384_RS14790 or (ECP02994384_RS25065 or ECP02994384_RS04990). MetaNetX MNXR80879.
- H2O + L-methionyl-L-alanine <-> L-alanine + L-methionine in the cytosol. Hydrolysis of L-methionyl-L-alanine (EC 3.4.11.23), encoded by ECP02994384_RS00895 or ECP02994384_RS24530 or ECP02994384_RS13800 or ECP02994384_RS05755 or ECP02994384_RS01300 or ECP02994384_RS04990 or ECP02994384_RS14790 or (ECP02994384_RS04990 or ECP02994384_RS25065). MetaNetX MNXR80876.
- Glycyl-L-methionine + H2O <-> Glycine + L-methionine in the cytosol. Hydrolysis of Glycyl-L-methionine (EC 3.4.11.23), encoded by ECP02994384_RS00895 or ECP02994384_RS24530 or ECP02994384_RS13800 or ECP02994384_RS05755 or ECP02994384_RS01300 or ECP02994384_RS04990 or ECP02994384_RS14790 or (ECP02994384_RS04990 or ECP02994384_RS25065). MetaNetX MNXR63965.
- Glycyl-L-asparagine + H2O <-> L-asparagine + Glycine in the cytosol. Hydrolysis of Glycyl-L-asparagine (EC 3.4.11.23), encoded by ECP02994384_RS00895 or ECP02994384_RS24530 or ECP02994384_RS13800 or ECP02994384_RS05755 or ECP02994384_RS01300 or ECP02994384_RS04990 or ECP02994384_RS14790 or (ECP02994384_RS25065 or ECP02994384_RS04990). MetaNetX MNXR63971.
- Glycyl-L-aspartate + H2O <-> L-aspartate + Glycine in the cytosol. Hydrolysis of Glycyl-L-aspartate (EC 3.4.11.23), encoded by ECP02994384_RS00895 or ECP02994384_RS24530 or ECP02994384_RS13800 or ECP02994384_RS05755 or ECP02994384_RS01300 or ECP02994384_RS04990 or ECP02994384_RS14790 or (ECP02994384_RS25065 or ECP02994384_RS04990). MetaNetX MNXR63975.
- Glycyl-L-glutamine + H2O <-> L-glutamine + Glycine in the cytosol. Hydrolysis of Glycyl-L-glutamine (EC 3.4.11.23), encoded by ECP02994384_RS00895 or ECP02994384_RS24530 or ECP02994384_RS13800 or ECP02994384_RS05755 or ECP02994384_RS01300 or ECP02994384_RS04990 or ECP02994384_RS14790 or (ECP02994384_RS25065 or ECP02994384_RS04990). MetaNetX MNXR63972.
- Glycyl-L-glutamate + H2O <-> L-glutamate + Glycine in the cytosol. Hydrolysis of Glycyl-L-glutamate (EC 3.4.11.23), encoded by ECP02994384_RS00895 or ECP02994384_RS24530 or ECP02994384_RS13800 or ECP02994384_RS05755 or ECP02994384_RS01300 or ECP02994384_RS04990 or ECP02994384_RS14790 or (ECP02994384_RS04990 or ECP02994384_RS25065). MetaNetX MNXR63973.
- Glycylleucine + H2O <-> Glycine + L-leucine in the cytosol. Hydrolysis of Glycylleucine (EC 3.4.11.2), encoded by ECP02994384_RS00895 or ECP02994384_RS24530 or ECP02994384_RS13800 or ECP02994384_RS05755 or ECP02994384_RS01300 or ECP02994384_RS04990 or ECP02994384_RS14790 or (ECP02994384_RS04990 or ECP02994384_RS25065). MetaNetX MNXR100349.
- Glycylphenylalanine + H2O <-> Glycine + L-phenylalanine in the cytosol. Hydrolysis of Glycylphenylalanine (EC 3.4.11.2), encoded by ECP02994384_RS00895 or ECP02994384_RS24530 or ECP02994384_RS13800 or ECP02994384_RS05755 or ECP02994384_RS01300 or ECP02994384_RS04990 or ECP02994384_RS14790 or (ECP02994384_RS04990 or ECP02994384_RS25065). MetaNetX MNXR100357.
- Glycylproline + H2O <-> Glycine + L-proline in the cytosol. Hydrolysis of Prolylglycine (EC 3.4.13.18), encoded by ECP02994384_RS00895 or ECP02994384_RS24530 or ECP02994384_RS13800 or ECP02994384_RS05755 or ECP02994384_RS01300 or ECP02994384_RS04990 or ECP02994384_RS14790 or (ECP02994384_RS04990 or ECP02994384_RS25065). MetaNetX MNXR100360.
- Glycyl-L-tyrosine + H2O <-> Glycine + L-tyrosine in the cytosol. Hydrolysis of Glycyl-L-tyrosine (EC 3.4.11.23), encoded by ECP02994384_RS00895 or ECP02994384_RS24530 or ECP02994384_RS13800 or ECP02994384_RS05755 or ECP02994384_RS01300 or ECP02994384_RS04990 or ECP02994384_RS14790 or (ECP02994384_RS04990 or ECP02994384_RS25065). MetaNetX MNXR29607.
- Gly-Cys + H2O -> L-cysteine + Glycine in the cytosol. Gly-Cys aminopeptidase, encoded by ECP02994384_RS00895 or ECP02994384_RS24530 or ECP02994384_RS13800 or ECP02994384_RS05755 or ECP02994384_RS01300 or ECP02994384_RS04990 or ECP02994384_RS14790 or (ECP02994384_RS04990 or ECP02994384_RS25065). MetaNetX MNXR29604.

Genes: ECP02994384_RS00895, ECP02994384_RS24530, ECP02994384_RS13800, ECP02994384_RS05755, ECP02994384_RS01300, ECP02994384_RS04990, ECP02994384_RS14790, ECP02994384_RS25065

Subsystem: Peptide metabolism